One subsystem of GCA_023347275.1 (dienerlab/2026_strain_course), a genome-scale metabolic model of an organism or community that the file does not name: 80 reactions and 4 genes.

- H+ + NADH + (2E)-Dodecenoyl-[acp] → NAD + Dodecanoyl-ACP in the cytosol. Dodecanoyl-[acyl-carrier protein]:malonyl-CoA C-acyltransferase(decarboxylating, oxoacyl- and enoyl-reducing) (EC 1.3.1.9), encoded by CP094468_1_1839.
- H+ + Dodecanoyl-ACP + Malonyl-acyl-carrierprotein- → CO2 + 3-oxotetradecanoyl-acp + ACP in the cytosol. dodecanoyl-[acyl-carrier-protein]:malonyl-[acyl-carrier-protein] C-acyltransferase (decarboxylating) (EC 2.3.1.179, 2.3.1.41), encoded by CP094468_1_1835 or CP094468_1_1840.
- NADP + HMA ⇌ H+ + NADPH + 3-oxotetradecanoyl-acp in the cytosol. (3R)-3-Hydroxytetradecanoyl-[acyl-carrier-protein]:NADP+ oxidoreductase (EC 1.1.1.100), no gene assigned.
- (R)-3-Hydroxybutanoyl-[acyl-carrier protein] → H2O + But-2-enoyl-[acyl-carrier protein] in the cytosol. (3R)-3-Hydroxybutanoyl-[acyl-carrier-protein] hydro-lyase (EC 4.2.1.59), no gene assigned.
- H+ + NADH + But-2-enoyl-[acyl-carrier protein] → NAD + Butyryl-ACP in the cytosol. Butyryl-[acyl-carrier protein]:malonyl-CoA C-acyltransferase(decarboxylating, oxoacyl- and enoyl-reducing) (EC 1.3.1.9), encoded by CP094468_1_1839.
- H+ + Butyryl-ACP + Malonyl-acyl-carrierprotein- → CO2 + 3-Oxohexanoyl-[acp] + ACP in the cytosol. butyryl-[acyl-carrier protein]:malonyl-[acyl-carrier-protein] C-acyltransferase (decarboxylating) (EC 2.3.1.179, 2.3.1.41), encoded by CP094468_1_1835 or CP094468_1_1840.
- NADP + D-3-Hydroxyhexanoyl-[acp] ⇌ H+ + NADPH + 3-Oxohexanoyl-[acp] in the cytosol. (3R)-3-Hydroxyhexanoyl-[acyl-carrier-protein]:NADP+ oxidoreductase (EC 1.1.1.100), no gene assigned.
- (R)-3-Hydroxyacyl-[acyl-carrier protein] ⇌ H2O + But-2-enoyl-[acyl-carrier protein] in the cytosol. 3-hydroxyacyl-[acyl-carrier-protein] dehydratase (n-C4:0) (EC 4.2.1.59), no gene assigned.
- D-3-Hydroxyhexanoyl-[acp] ⇌ H2O + (2E)-Hexenoyl-[acp] in the cytosol. (3R)-3-Hydroxybutanoyl-[acyl-carrier-protein] hydro-lyase (EC 4.2.1.59), no gene assigned.
- H+ + NADH + (2E)-Hexenoyl-[acp] → NAD + Hexanoyl-ACP in the cytosol. Hexanoyl-[acyl-carrier protein]:malonyl-CoA C-acyltransferase(decarboxylating, oxoacyl- and enoyl-reducing) (EC 1.3.1.9), encoded by CP094468_1_1839.
- H+ + Hexanoyl-ACP + Malonyl-acyl-carrierprotein- → CO2 + 3-oxooctanoyl-acp + ACP in the cytosol. hexanoyl-[acyl-carrier protein]:malonyl-[acyl-carrier-protein] C-acyltransferase (decarboxylating) (EC 2.3.1.179, 2.3.1.41), encoded by CP094468_1_1835 or CP094468_1_1840.
- NADP + (R)-3-Hydroxyoctanoyl-[acyl-carrier protein] ⇌ H+ + NADPH + 3-oxooctanoyl-acp in the cytosol. (3R)-3-Hydroxyoctanoyl-[acyl-carrier-protein]:NADP+ oxidoreductase (EC 1.1.1.100), no gene assigned.
- R-3-hydroxypalmitoyl-acyl-carrierprotein- ⇌ H2O + (2E)-Hexadecenoyl-[acp] in the cytosol. (3R)-3-Hydroxypalmitoyl-[acyl-carrier-protein] hydro-lyase (EC 4.2.1.59), no gene assigned.
- H+ + NADH + (2E)-Hexadecenoyl-[acp] → NAD + hexadecanoyl-acp in the cytosol. Hexadecanoyl-[acyl-carrier protein]:malonyl-CoA C-acyltransferase(decarboxylating, oxoacyl- and enoyl-reducing) (EC 1.3.1.9), encoded by CP094468_1_1839.
- H+ + NADH + (2E)-Hexadecenoyl-[acp] → NAD + Palmitoyl-ACP in the cytosol. trans hexadecenoyl-[acp] reductase (EC 1.3.1.9), encoded by CP094468_1_1839.
- H+ + Malonyl-acyl-carrierprotein- + Palmitoyl-ACP → CO2 + ACP + 3-Oxooctadecanoyl-[acyl-carrier protein] in the cytosol. 3-oxoacyl-[acyl-carrier-protein] synthase (n-C18:0) (EC 2.3.1.179, 2.3.1.41), encoded by CP094468_1_1835.
- H+ + NADPH + 3-Oxooctadecanoyl-[acyl-carrier protein] ⇌ NADP + R-3-Hydroxyoctadecanoyl-acyl-carrierprotein- in the cytosol. 3-oxoacyl-[acyl-carrier-protein] reductase (n-C18:0) (EC 1.1.1.100), no gene assigned.
- R-3-Hydroxyoctadecanoyl-acyl-carrierprotein- → H2O + trans-octadec-2-enoyl-[acyl-carrier protein] in the cytosol. 3-hydroxyacyl-[acyl-carrier-protein] dehydratase (n-C18:0) (EC 4.2.1.59), no gene assigned.
- (R)-3-Hydroxyoctanoyl-[acyl-carrier protein] → H2O + (2E)-Octenoyl-[acp] in the cytosol. (3R)-3-Hydroxybutanoyl-[acyl-carrier-protein] hydro-lyase (EC 4.2.1.59), no gene assigned.
- H+ + NADH + (2E)-Octenoyl-[acp] → NAD + Octanoyl-ACP in the cytosol. Octanoyl-[acyl-carrier protein]:malonyl-CoA C-acyltransferase(decarboxylating, oxoacyl- and enoyl-reducing) (EC 1.3.1.9), encoded by CP094468_1_1839.
- H+ + Octanoyl-ACP + Malonyl-acyl-carrierprotein- → CO2 + 3-oxodecanoyl-acp + ACP in the cytosol. Octanoyl-[acyl-carrier protein]:malonyl-[acyl-carrier-protein] C-acyltransferase (decarboxylating) (EC 2.3.1.179, 2.3.1.41), encoded by CP094468_1_1835 or CP094468_1_1840.
- H+ + NADPH + 3-oxodecanoyl-acp → NADP + (R)-3-Hydroxydecanoyl-[acyl-carrier protein] in the cytosol. (3R)-3-Hydroxydecanoyl-[acyl-carrier-protein]:NADP+ oxidoreductase (EC 1.1.1.100), no gene assigned.
- (R)-3-Hydroxydecanoyl-[acyl-carrier protein] ⇌ H2O + (2E)-Decenoyl-[acp] in the cytosol. (3R)-3-Hydroxybutanoyl-[acyl-carrier-protein] hydro-lyase (EC 4.2.1.59), no gene assigned.
- H+ + NADH + (2E)-Decenoyl-[acp] → NAD + Decanoyl-ACP in the cytosol. Decanoyl-[acyl-carrier protein]:malonyl-CoA C-acyltransferase(decarboxylating, oxoacyl- and enoyl-reducing) (EC 1.3.1.9), encoded by CP094468_1_1839.
- H+ + Decanoyl-ACP + Malonyl-acyl-carrierprotein- → CO2 + 3-oxododecanoyl-acp + ACP in the cytosol. Decanoyl-[acyl-carrier protein]:malonyl-[acyl-carrier-protein] C-acyltransferase (decarboxylating) (EC 2.3.1.179, 2.3.1.41), encoded by CP094468_1_1835 or CP094468_1_1840.
- NADP + D-3-Hydroxydodecanoyl-[acp] ⇌ H+ + NADPH + 3-oxododecanoyl-acp in the cytosol. (3R)-3-Hydroxydodecanoyl-[acyl-carrier-protein]:NADP+ oxidoreductase (EC 1.1.1.100), no gene assigned.
- HMA ⇌ H2O + (2E)-Tetradecenoyl-[acp] in the cytosol. (3R)-3-Hydroxypalmitoyl-[acyl-carrier-protein] hydro-lyase (EC 4.2.1.59), no gene assigned.
- H+ + NADH + (2E)-Tetradecenoyl-[acp] → NAD + Myristoyl-ACP in the cytosol. Tetradecanoyl-[acyl-carrier protein]:malonyl-CoA C-acyltransferase(decarboxylating, oxoacyl- and enoyl-reducing) (EC 1.3.1.9), encoded by CP094468_1_1839.
- H+ + Myristoyl-ACP + Malonyl-acyl-carrierprotein- → CO2 + 3-oxohexadecanoyl-acp + ACP in the cytosol. Tetradecanoyl-[acyl-carrier protein]:malonyl-[acyl-carrier-protein] C-acyltransferase (decarboxylating) (EC 2.3.1.179, 2.3.1.41), encoded by CP094468_1_1835 or CP094468_1_1840.
- NADP + R-3-hydroxypalmitoyl-acyl-carrierprotein- ⇌ H+ + NADPH + 3-oxohexadecanoyl-acp in the cytosol. (3R)-3-Hydroxypalmitoyl-[acyl-carrier-protein]:NADP+ oxidoreductase (EC 1.1.1.100), no gene assigned.
- NADP + (R)-3-Hydroxybutanoyl-[acyl-carrier protein] ⇌ H+ + NADPH + Acetoacetyl-ACP in the cytosol. (3R)-3-Hydroxybutanoyl-[acyl-carrier protein]:NADP+ oxidoreductase (EC 1.1.1.100), no gene assigned.
- H+ + Malonyl-acyl-carrierprotein- + Acetyl-ACP → CO2 + Acetoacetyl-ACP + ACP in the cytosol. Acyl-[acyl-carrier-protein]:malonyl-[acyl-carrier-protein] C-acyltransferase (decarboxylating) (EC 2.3.1.179, 2.3.1.41), encoded by CP094468_1_1835 or CP094468_1_1840.
- H+ + NADPH + 4-methyl-3-oxo-hexanoyl-ACP ⇌ NADP + 4-methyl-3-hydroxy-hexanoyl-ACP in the cytosol. 4-methyl-3-oxo-hexanoyl-ACP:NADP+ oxidoreductase (EC 1.1.1.100), no gene assigned.
- H+ + NADPH + 6-methyl-3-oxo-octanoyl-ACP ⇌ NADP + 6-methyl-3-hydroxy-octanoyl-ACP in the cytosol. 6-methyl-3-oxo-octanoyl-ACP:NADP+ oxidoreductase (EC 1.1.1.100), no gene assigned.
- H+ + NADPH + 8-methyl-3-oxo-decanoyl-ACP ⇌ NADP + 8-methyl-3-hydroxy-decanoyl-ACP in the cytosol. 8-methyl-3-oxo-decanoyl-ACP:NADP+ oxidoreductase (EC 1.1.1.100), no gene assigned.
- H+ + NADPH + 10-methyl-3-oxo-dodecanoyl-ACP ⇌ NADP + 10-methyl-3-hydroxy-dodecanoyl-ACP in the cytosol. 10-methyl-3-oxo-dodecanoyl-ACP:NADP+ oxidoreductase (EC 1.1.1.100), no gene assigned.
- H+ + NADPH + 12-methyl-3-oxo-tetra-decanoyl-ACP ⇌ NADP + 12-methyl-3-hydroxy-tetra-decanoyl-ACP in the cytosol. 12-methyl-3-oxo-tetra-decanoyl-ACP:NADP+ oxidoreductase (EC 1.1.1.100), no gene assigned.
- H+ + NADPH + 14-methyl-3-oxo-hexa-decanoyl-ACP ⇌ NADP + 14-methyl-3-hydroxy-hexa-decanoyl-ACP in the cytosol. 14-methyl-3-oxo-hexa-decanoyl-ACP:NADP+ oxidoreductase (EC 1.1.1.100), no gene assigned.
- H+ + NADPH + 5-methyl-3-oxo-hexanoyl-ACP ⇌ NADP + 5-methyl-3-hydroxy-hexanoyl-ACP in the cytosol. 5-methyl-3-oxo-hexanoyl-ACP:NADP+ oxidoreductase (EC 1.1.1.100), no gene assigned.
- H+ + NADPH + 7-methyl-3-oxo-octanoyl-ACP ⇌ NADP + 7-methyl-3-hydroxy-octanoyl-ACP in the cytosol. 7-methyl-3-oxo-octanoyl-ACP:NADP+ oxidoreductase (EC 1.1.1.100), no gene assigned.
- H+ + NADPH + 9-methyl-3-oxo-decanoyl-ACP ⇌ NADP + 9-methyl-3-hydroxy-decanoyl-ACP in the cytosol. 9-methyl-3-oxo-decanoyl-ACP:NADP+ oxidoreductase (EC 1.1.1.100), no gene assigned.
- H+ + NADPH + 11-methyl-3-oxo-dodecanoyl-ACP ⇌ NADP + 11-methyl-3-hydroxy-dodecanoyl-ACP in the cytosol. 11-methyl-3-oxo-dodecanoyl-ACP:NADP+ oxidoreductase (EC 1.1.1.100), no gene assigned.
- H+ + NADPH + 13-methyl-3-oxo-tetra-decanoyl-ACP ⇌ NADP + 13-methyl-3-hydroxy-tetra-decanoyl-ACP in the cytosol. 13-methyl-3-oxo-tetra-decanoyl-ACP:NADP+ oxidoreductase (EC 1.1.1.100), no gene assigned.
- H+ + NADPH + 15-methyl-3-oxo-hexa-decanoyl-ACP ⇌ NADP + 15-methyl-3-hydroxy-hexa-decanoyl-ACP in the cytosol. 15-methyl-3-oxo-hexa-decanoyl-ACP:NADP+ oxidoreductase (EC 1.1.1.100), no gene assigned.
- H+ + NADPH + 4-methyl-3-oxo-pentanoyl-ACP ⇌ NADP + 4-methyl-3-hydroxy-pentanoyl-ACP in the cytosol. 4-methyl-3-oxo-pentanoyl-ACP:NADP+ oxidoreductase (EC 1.1.1.100), no gene assigned.
- H+ + NADPH + 6-methyl-3-oxo-heptanoyl-ACP ⇌ NADP + 6-methyl-3-hydroxy-heptanoyl-ACP in the cytosol. 6-methyl-3-oxo-heptanoyl-ACP:NADP+ oxidoreductase (EC 1.1.1.100), no gene assigned.
- H+ + NADPH + 8-methyl-3-oxo-nonanoyl-ACP ⇌ NADP + 8-methyl-3-hydroxy-nonanoyl-ACP in the cytosol. 8-methyl-3-oxo-nonanoyl-ACP:NADP+ oxidoreductase (EC 1.1.1.100), no gene assigned.
- H+ + NADPH + 10-methyl-3-oxo-undecanoyl-ACP ⇌ NADP + 10-methyl-3-hydroxy-undecanoyl-ACP in the cytosol. 10-methyl-3-oxo-undecanoyl-ACP:NADP+ oxidoreductase (EC 1.1.1.100), no gene assigned.
- H+ + NADPH + 12-methyl-3-oxo-tridecanoyl-ACP ⇌ NADP + 12-methyl-3-hydroxy-tridecanoyl-ACP in the cytosol. 12-methyl-3-oxo-tridecanoyl-ACP:NADP+ oxidoreductase (EC 1.1.1.100), no gene assigned.
- H+ + NADPH + 14-methyl-3-oxo-pentadecanoyl-ACP ⇌ NADP + 14-methyl-3-hydroxy-pentadecanoyl-ACP in the cytosol. 14-methyl-3-oxo-pentadecanoyl-ACP:NADP+ oxidoreductase (EC 1.1.1.100), no gene assigned.
- H+ + NADPH + 3-Oxooctodecanoyl-ACP ⇌ NADP + 3-Hydroxyoctodecanoyl-ACP in the cytosol. 3-Hydroxyoctodecanoyl-ACP:NADP+ oxidoreductase (EC 1.1.1.100), no gene assigned.
- H+ + NADH + trans-2,3-Dehydroacyl-[acyl-carrier protein] → NAD + Acyl-[acyl-carrier protein] in the cytosol. acyl-[acyl-carrier-protein]:NAD+ oxidoreductase (EC 1.3.1.9), encoded by CP094468_1_1839.
- R-3-hydroxypalmitoyl-acyl-carrierprotein- ⇌ H2O + 2-Hexadecenoyl-[acyl-carrier protein] in the cytosol. (3R)-3-Hydroxypalmitoyl-[acyl-carrier protein] hydro-lyase (EC 4.2.1.59), no gene assigned.
- H+ + NADH + (2E)-Octadecenoyl-[acp] → NAD + Stearoyl-[acyl-carrier protein] in the cytosol. rxn07579 (EC 1.3.1.9), encoded by CP094468_1_1839.
- H+ + Malonyl-acyl-carrierprotein- + cis-dec-3-enoyl-[acyl-carrier protein] → CO2 + ACP + 3-oxo-cis-dodec-5-enoyl-[acyl-carrier protein] in the cytosol. 3-oxoacyl-[acyl-carrier-protein] synthase (n-C12:1) (EC 2.3.1.179, 2.3.1.41), encoded by CP094468_1_1835.
- H+ + NADPH + 3-oxo-cis-dodec-5-enoyl-[acyl-carrier protein] ⇌ NADP + (R)-3-hydroxy-cis-dodec-5-enoyl-[acyl-carrier protein] in the cytosol. 3-oxoacyl-[acyl-carrier-protein] reductase (n-C12:1) (EC 1.1.1.100), no gene assigned.
- (R)-3-hydroxy-cis-dodec-5-enoyl-[acyl-carrier protein] → H2O + trans-3-cis-5-dodecenoyl-[acyl-carrier protein] in the cytosol. 3-hydroxyacyl-[acyl-carrier-protein] dehydratase (n-C12:1) (EC 4.2.1.59), no gene assigned.
- H+ + NADH + trans-3-cis-5-dodecenoyl-[acyl-carrier protein] ⇌ NAD + cis-dodec-5-enoyl-[acyl-carrier protein] in the cytosol. enoyl-[acyl-carrier-protein] reductase (NADH) (n-C12:1) (EC 1.3.1.9), encoded by CP094468_1_1839.
- H+ + Malonyl-acyl-carrierprotein- + cis-dodec-5-enoyl-[acyl-carrier protein] → CO2 + ACP + 3-oxo-cis-myristol-7-eoyl-[acyl-carrier protein] in the cytosol. 3-oxoacyl-[acyl-carrier-protein] synthase (n-C14:1) (EC 2.3.1.179, 2.3.1.41), encoded by CP094468_1_1835.
- H+ + NADPH + 3-oxo-cis-myristol-7-eoyl-[acyl-carrier protein] ⇌ NADP + (R)-3-hydroxy-cis-myristol-7-eoyl-[acyl-carrier protein] in the cytosol. 3-oxoacyl-[acyl-carrier-protein] reductase (n-C14:1) (EC 1.1.1.100), no gene assigned.
- (R)-3-hydroxy-cis-myristol-7-eoyl-[acyl-carrier protein] → H2O + trans-3-cis-7-myristoleoyl-[acyl-carrier protein] in the cytosol. 3-hydroxyacyl-[acyl-carrier-protein] dehydratase (n-C14:1) (EC 4.2.1.59), no gene assigned.
- H+ + NADH + trans-3-cis-7-myristoleoyl-[acyl-carrier protein] ⇌ NAD + Tetradecenoyl-ACP in the cytosol. enoyl-[acyl-carrier-protein] reductase (NADH) (n-C14:1) (EC 1.3.1.9), encoded by CP094468_1_1839.
- H+ + Malonyl-acyl-carrierprotein- + Tetradecenoyl-ACP → CO2 + ACP + 3-oxo-cis-palm-9-eoyl-[acyl-carrier protein] in the cytosol. 3-oxoacyl-[acyl-carrier-protein] synthase (n-C16:1) (EC 2.3.1.179, 2.3.1.41), encoded by CP094468_1_1835.
- H+ + NADPH + 3-oxo-cis-palm-9-eoyl-[acyl-carrier protein] ⇌ NADP + (R)-3-hydroxy-cis-palm-9-eoyl-[acyl-carrier protein] in the cytosol. 3-oxoacyl-[acyl-carrier-protein] reductase (n-C16:1) (EC 1.1.1.100), no gene assigned.
- (R)-3-hydroxy-cis-palm-9-eoyl-[acyl-carrier protein] → H2O + trans-3-cis-9-palmitoleoyl-[acyl-carrier protein] in the cytosol. 3-hydroxyacyl-[acyl-carrier-protein] dehydratase (n-C16:1) (EC 4.2.1.59), no gene assigned.
- H+ + NADH + trans-3-cis-9-palmitoleoyl-[acyl-carrier protein] ⇌ NAD + Hexadecenoyl-ACP in the cytosol. enoyl-[acyl-carrier-protein] reductase (NADH) (n-C16:1) (EC 1.3.1.9), encoded by CP094468_1_1839.
- H+ + Malonyl-acyl-carrierprotein- + Hexadecenoyl-ACP → CO2 + ACP + 3-oxo-cis-vacc-11-enoyl-[acyl-carrier protein] in the cytosol. 3-oxoacyl-[acyl-carrier-protein] synthase (n-C18:1) (EC 2.3.1.179, 2.3.1.41), encoded by CP094468_1_1835.
- H+ + NADPH + 3-oxo-cis-vacc-11-enoyl-[acyl-carrier protein] ⇌ NADP + (R)-3-hydroxy-cis-vacc-11-enoyl-[acyl-carrier protein] in the cytosol. 3-oxoacyl-[acyl-carrier-protein] reductase (n-C18:1) (EC 1.1.1.100), no gene assigned.
- (R)-3-hydroxy-cis-vacc-11-enoyl-[acyl-carrier protein] → H2O + trans-3-cis-11-vacceoyl-[acyl-carrier protein] in the cytosol. 3-hydroxyacyl-[acyl-carrier-protein] dehydratase (n-C18:1) (EC 4.2.1.59), no gene assigned.
- H+ + NADH + trans-3-cis-11-vacceoyl-[acyl-carrier protein] ⇌ NAD + Octadecenoyl-ACP in the cytosol. enoyl-[acyl-carrier-protein] reductase (NADH) (n-C18:1) (EC 1.3.1.9), encoded by CP094468_1_1839.
- H+ + O2 + strcoa → H2O2 + (2E)-Octadecenoyl-CoA in the cytosol. acyl-CoA oxidase (octadecanoyl-CoA), peroxisomal (EC 1.3.3.6), encoded by CP094468_1_1838.
- O2 + Palmitoyl-CoA → H2O2 + (2E)-Hexadecenoyl-CoA in the cytosol. acyl-CoA oxidase (hexadecanoyl-CoA), peroxisomal (EC 1.3.3.6), encoded by CP094468_1_1838.
- O2 + Myristoyl-CoA → H2O2 + (2E)-Tetradecenoyl-CoA in the cytosol. acyl-CoA oxidase (EC 1.3.3.6), encoded by CP094468_1_1838.
- O2 + Lauroyl-CoA → H2O2 + (2E)-Dodecenoyl-CoA in the cytosol. acyl-CoA oxidase (dodecanoyl-CoA), peroxisomal (EC 1.3.3.6), encoded by CP094468_1_1838.
- O2 + Decanoyl-CoA → H2O2 + (2E)-Decenoyl-CoA in the cytosol. acyl-CoA oxidase (decanoyl-CoA), peroxisomal (EC 1.3.3.6), encoded by CP094468_1_1838.
- 12 H+ + 8 NADPH + 4 Malonyl-acyl-carrierprotein- + Iso-C6:0 ACP → 4 H2O + 4 CO2 + 8 NADP + 4 ACP + Iso-C14:0 ACP in the cytosol. b-ketoacyl synthetase (Iso-C14:0) (EC 2.3.1.179, 2.3.1.41), encoded by CP094468_1_1835.
- 12 H+ + 8 NADPH + 4 Malonyl-acyl-carrierprotein- + Iso-C7:0 ACP → 4 H2O + 4 CO2 + 8 NADP + 4 ACP + iso-C15:0 ACP in the cytosol. b-ketoacyl synthetase (Iso-C15:0) (EC 2.3.1.179, 2.3.1.41), encoded by CP094468_1_1835.
- 15 H+ + 10 NADPH + 5 Malonyl-acyl-carrierprotein- + Fatty Acid (n-C5:0 ACP) → 5 H2O + 5 CO2 + 10 NADP + 5 ACP + pentadecanoyl-ACP (n-C15:0ACP) in the cytosol. b-ketoacyl synthetase (C15:0) (EC 2.3.1.179, 2.3.1.41), encoded by CP094468_1_1835.
- 15 H+ + 10 NADPH + 5 Malonyl-acyl-carrierprotein- + Iso-C6:0 ACP → 5 H2O + 5 CO2 + 10 NADP + 5 ACP + Iso-C16:0 ACP in the cytosol. b-ketoacyl synthetase (Iso-C16:0) (EC 2.3.1.179, 2.3.1.41), encoded by CP094468_1_1835.
- 18 H+ + 12 NADPH + 6 Malonyl-acyl-carrierprotein- + Fatty Acid (n-C5:0 ACP) → 6 H2O + 6 CO2 + 12 NADP + 6 ACP + heptadecanoyl-ACP (n-C17:0ACP) in the cytosol. b-ketoacyl synthetase (C17:0) (EC 2.3.1.179, 2.3.1.41), encoded by CP094468_1_1835.

Subsystem: (5Z)-dodecenoate biosynthesis II